A KEGG organism pathway
Organism: Klebsiella variicola DX120E (Prokaryotes > Bacteria > Enterobacteria > Klebsiella)
Genes are placed on KEGG's reference pathway by orthology. The organism may not use every step.

[Reaction sequence 1]
Step 1: D-Fructose 6-phosphate <=> D-Mannose 6-phosphate. D-Mannose 6-phosphate <=> D-Fructose 6-phosphate (R00772, EC 5.3.1.8). Catalysed by mannose-6-phosphate isomerase: KR75_19945.
Step 2: D-Mannose 6-phosphate <=> D-Mannose 1-phosphate (R01818, EC 5.4.2.8). Catalysed by phosphomannomutase: KR75_26300.
Step 3: D-Mannose 1-phosphate => GDP-mannose. GTP + D-Mannose 1-phosphate <=> Diphosphate + GDP-mannose (R00885, EC 2.7.7.13). Catalysed by mannose-1-phosphate guanylyltransferase: KR75_26305.

[Further reactions]
  D-Fructose => D-Fructose 6-phosphate. ATP + D-Fructose <=> ADP + D-Fructose 6-phosphate (R00760, EC 2.7.1.4). Catalysed by fructokinase: KR75_13505, KR75_03005, KR75_14425.
  D-Fructose 6-phosphate => D-Fructose 1,6-bisphosphate. ATP + D-Fructose 6-phosphate <=> ADP + D-Fructose 1,6-bisphosphate (R00756, EC 2.7.1.11). Catalysed by 6-phosphofructokinase 1: KR75_08485, KR75_08655; 6-phosphofructokinase 2: KR75_24270.
  D-Fructose 1,6-bisphosphate => D-Fructose 6-phosphate. D-Fructose 1,6-bisphosphate + H2O <=> D-Fructose 6-phosphate + Orthophosphate (R00762, EC 3.1.3.11). Catalysed by fructose-1,6-bisphosphatase II: KR75_07625; fructose-1,6-bisphosphatase I: KR75_10660.
  D-Fructose 1,6-bisphosphate <=> D-Glyceraldehyde 3-phosphate. D-Fructose 1,6-bisphosphate <=> Glycerone phosphate + D-Glyceraldehyde 3-phosphate (R01068, EC 4.1.2.13). Catalysed by fructose-bisphosphate aldolase, class II: KR75_08500, KR75_13565, KR75_04385; fructose-bisphosphate aldolase, class I: KR75_00190.
  D-Glyceraldehyde 3-phosphate <=> Glycerone phosphate (R01015, EC 5.3.1.1). Catalysed by triosephosphate isomerase (TIM): KR75_07645.
  D-Fructose 1-phosphate <=> Glycerone phosphate + D-Glyceraldehyde (R02568, EC 4.1.2.13). Catalysed by fructose-bisphosphate aldolase, class II: KR75_08500, KR75_13565, KR75_04385; fructose-bisphosphate aldolase, class I: KR75_00190.
  D-Glyceraldehyde => D-Glyceraldehyde 3-phosphate. ATP + D-Glyceraldehyde <=> ADP + D-Glyceraldehyde 3-phosphate (R01059, EC 2.7.1.28). Catalysed by triose/dihydroxyacetone kinase / FAD-AMP lyase (cyclizing): KR75_05005.
  D-Fructose 1-phosphate => D-Fructose 1,6-bisphosphate. ATP + D-Fructose 1-phosphate <=> ADP + D-Fructose 1,6-bisphosphate (R13203, EC 2.7.1.56). Catalysed by 1-phosphofructokinase: KR75_00455.
  D-Fructose => D-Fructose 1-phosphate. Protein N(pi)-phospho-L-histidine + D-Fructose <=> Protein histidine + D-Fructose 1-phosphate (R03232, EC 2.7.1.202). Catalysed by fructose PTS system EIIA component: KR75_21380; fructose PTS system EIIB component: KR75_21375; fructose PTS system EIIBC or EIIC component: KR75_21370, KR75_05255, KR75_00450.
  D-Mannose => D-Mannose 6-phosphate. Protein N(pi)-phospho-L-histidine + D-Mannose <=> Protein histidine + D-Mannose 6-phosphate (R02630, EC 2.7.1.191). Catalysed by mannose PTS system EIIA component: KR75_14640; mannose PTS system EIIAB component: KR75_24985; mannose PTS system EIIC component: KR75_24990; mannose PTS system EIID component: KR75_24995.
  L-Rhamnose <=> L-Rhamnulose (R02437, EC 5.3.1.14). Catalysed by L-rhamnose isomerase: KR75_08600.
  L-Rhamnulose => L-Rhamnulose 1-phosphate. ATP + L-Rhamnulose <=> ADP + L-Rhamnulose 1-phosphate (R03014, EC 2.7.1.5). Catalysed by rhamnulokinase: KR75_08605.
  L-Rhamnulose 1-phosphate => (S)-Lactaldehyde + Glycerone phosphate. L-Rhamnulose 1-phosphate <=> Glycerone phosphate + (S)-Lactaldehyde (R02263, EC 4.1.2.19). Catalysed by rhamnulose-1-phosphate aldolase: KR75_08595.
  L-Rhamnonate => 2-Dehydro-3-deoxy-L-rhamnonate. L-Rhamnonate <=> 2-Dehydro-3-deoxy-L-rhamnonate + H2O (R03774, EC 4.2.1.90). Catalysed by L-rhamnonate dehydratase: KR75_00780.
  2-Dehydro-3-deoxy-L-rhamnonate => (S)-Lactaldehyde. 2-Dehydro-3-deoxy-L-rhamnonate <=> (S)-Lactaldehyde + Pyruvate (R02261, EC 4.1.2.53). Catalysed by 2-dehydro-3-deoxy-L-rhamnonate aldolase: KR75_00770.
  alpha-D-Glucose <=> D-Fructose (R00878, EC 5.3.1.5). Catalysed by xylose isomerase: KR75_07205, KR75_11080.
  D-Sorbitol => Sorbitol 6-phosphate. Protein N(pi)-phospho-L-histidine + D-Sorbitol <=> Protein histidine + Sorbitol 6-phosphate (R05820, EC 2.7.1.198). Catalysed by glucitol/sorbitol PTS system EIIA component: KR75_02795; glucitol/sorbitol PTS system EIIB component: srlE (KR75_02790); glucitol/sorbitol PTS system EIIC component: srlA (KR75_02785).
  Sorbitol 6-phosphate <=> Sorbose 1-phosphate. Sorbitol 6-phosphate + NADP+ <=> Sorbose 1-phosphate + NADPH + H+ (R03234, EC 1.1.1.-). Catalysed by L-sorbose 1-phosphate reductase: KR75_09540.
  Sorbitol 6-phosphate <=> D-Fructose 6-phosphate. Sorbitol 6-phosphate + NAD+ <=> D-Fructose 6-phosphate + NADH + H+ (R07133, EC 1.1.1.140). Catalysed by sorbitol-6-phosphate 2-dehydrogenase: KR75_09565, KR75_02800.
  L-Fucose <=> L-Fuculose (R03163, EC 5.3.1.25, 5.3.1.3). Catalysed by L-fucose/D-arabinose isomerase: KR75_03415.
  L-Fuculose => L-Fuculose 1-phosphate. ATP + L-Fuculose <=> ADP + L-Fuculose 1-phosphate (R03241, EC 2.7.1.51). Catalysed by L-fuculokinase: KR75_03420.
  L-Fuculose 1-phosphate => (S)-Lactaldehyde + Glycerone phosphate. L-Fuculose 1-phosphate <=> Glycerone phosphate + (S)-Lactaldehyde (R02262, EC 4.1.2.17). Catalysed by L-fuculose-phosphate aldolase: KR75_03405.
  D-Allulose 6-phosphate <=> D-Fructose 6-phosphate (R09031, EC 5.1.3.-). Catalysed by D-allulose-6-phosphate 3-epimerase: KR75_21385.
  L-Sorbose => Sorbose 1-phosphate. Protein N(pi)-phospho-L-histidine + L-Sorbose <=> Protein histidine + Sorbose 1-phosphate (R04076, EC 2.7.1.206). Catalysed by sorbose PTS system EIIA component: KR75_09560; sorbose PTS system EIIB component: KR75_09555; sorbose PTS system EIIC component: KR75_09550; sorbose PTS system EIID component: KR75_09545.
  D-Mannitol 1-phosphate <=> D-Fructose 6-phosphate. D-Mannitol 1-phosphate + NAD+ <=> D-Fructose 6-phosphate + NADH + H+ (R00758, EC 1.1.1.17). Catalysed by mannitol-1-phosphate 5-dehydrogenase: KR75_07325.
  Mannitol <=> D-Fructose. Mannitol + NAD+ <=> D-Fructose + NADH + H+ (R00868, EC 1.1.1.11). Catalysed by D-arabinitol 4-dehydrogenase: KR75_00180.
  D-Mannitol 1-phosphate <=> Mannitol. D-Mannitol 1-phosphate + H2O <=> Mannitol + Orthophosphate (R02167, EC 3.1.3.22). Catalysed by mannitol-1-/sugar-/sorbitol-6-phosphatase: KR75_00940; mannitol-1-/sugar-/sorbitol-6-/2-deoxyglucose-6-phosphatase: KR75_18780, KR75_00165.
  Mannitol => D-Mannitol 1-phosphate. Protein N(pi)-phospho-L-histidine + Mannitol <=> Protein histidine + D-Mannitol 1-phosphate (R02704, EC 2.7.1.197). Catalysed by mannitol PTS system EIIA component: KR75_20960; mannitol PTS system EIICBA or EIICB component: KR75_07320.

The pathway described above: Fructose and mannose metabolism - Klebsiella variicola DX120E
KEGG pathway kvd00051
Class: Metabolism > Carbohydrate metabolism

[Modules complete in this genome]
  GDP-Man biosynthesis, Fru-6P => GDP-Man (M01000)
